AGORA2 Desulfovibrio sp 6 1 46AFAA: genome-scale metabolic model of Desulfovibrio sp 6 1 46AFAA (version 2.01)
AGORA2 reconstructs the metabolism of human-associated microbes: drafts from KBase/ModelSEED refined with the DEMETER pipeline (Heinken et al. 2023, PMID 36658342).

The model has 1163 reactions, 1100 metabolites and 522 genes. Metabolites by compartment: cytosol 854, extracellular space 123, periplasm 123.

Subsystems (reactions, genes):
- Transport, periplasmatic: 249, 0
- Glycerophospholipid metabolism: 137, 25
- Exchange/demand reaction: 128, 100
- Fatty acid synthesis: 102, 13
- Nucleotide interconversion: 42, 20
- Lipopolysaccharide biosynthesis: 30, 6
- Vitamin B12 metabolism: 22, 12
- Valine, leucine, and isoleucine metabolism: 21, 13
- Cell wall biosynthesis: 21, 20
- Glycolysis/gluconeogenesis: 19, 26
- Folate metabolism: 18, 14
- Peptide metabolism: 18, 2
- Methionine and cysteine metabolism: 16, 12
- Pyruvate metabolism: 15, 19
- NAD metabolism: 15, 12
- Ubiquinone and other terpenoid-quinone biosynthesis: 13, 1
- Glycine, serine, alanine, and threonine metabolism: 13, 18
- Reactions with no subsystem: 13, 3
- Terpenoid backbone biosynthesis: 13, 6
- Arginine and proline metabolism: 12, 14
- Aminosugar metabolism: 12, 15
- Pentose phosphate pathway: 11, 11
- Purine synthesis: 11, 11
- Vitamin B2 metabolism: 11, 8
- Citric acid cycle: 11, 13
- Glyoxylate and dicarboxylate metabolism: 11, 13
- CoA synthesis: 10, 7
- Pyrimidine synthesis: 10, 15
- Histidine metabolism: 10, 10
- Phenylalanine metabolism: 10, 10
- Purine catabolism: 9, 6
- Thiamine metabolism: 8, 7
- Tryptophan metabolism: 8, 7
- Urea cycle: 7, 8
- Alanine and aspartate metabolism: 7, 9
- Lysine metabolism: 6, 7
- Pyrimidine catabolism: 6, 3
- Fructose and mannose metabolism: 6, 6
- Propanoate metabolism: 5, 11
- Drug metabolism: 5, 2
- Glutamate metabolism: 5, 10
- Unassigned: 5, 4
- Glutathione metabolism: 4, 3
- Biotin metabolism: 4, 4
- Tyrosine metabolism: 4, 6
- Heme synthesis: 4, 4
- Vitamin B6 metabolism: 3, 6
- Pentose and glucuronate interconversions: 3, 3
- Sulfur metabolism: 3, 6
- Tetrahydrobiopterin metabolism: 3, 2
- Cholesterol metabolism: 3, 2
- Galactose metabolism: 3, 6
- Nucleotide salvage pathway: 3, 3
- Inositol phosphate metabolism: 3, 1
- ROS detoxification: 3, 4
- Aminobenzoate degradation: 2, 5
- Fatty acid oxidation: 2, 5
- Starch and sucrose metabolism: 2, 2
- Nucleotide sugar metabolism: 2, 2
- tRNA Charging: 2, 2
- Beta-alanine metabolism: 1, 1
- Butanoate metabolism: 1, 1
- Benzoate degradation: 1, 1
- Methane metabolism: 1, 4
- Aminophosphonate metabolism: 1, 1
- Oxidative phosphorylation: 1, 1
- Others: 1, 1
- Lipoate metabolism: 1, 1
- Selenoamino acid metabolism: 1, 1